KBase model GCF_000022125.1: Reactions with no subsystem (part 2 of 2)
Organism: Desulfovibrio desulfuricans ATCC 27774
201 reactions and 144 genes.

93. 11-methyl-dodecanoyl-ACP:malonyl-[acyl-carrier-protein] C-acyltransferase (decarboxylating) (rxn05400_c0), EC 2.3.1.0
   Malonyl-acyl-carrierprotein- + 11-methyl-dodecanoyl-ACP => CO2 + ACP + 13-methyl-3-oxo-tetra-decanoyl-ACP  (cytosol)
   Genes: DDES_RS08460 and DDES_RS08445

94. 13-methyl-3-oxo-tetra-decanoyl-ACP:NADP+ oxidoreductase (rxn05401_c0), EC 1.1.1.0
   NADPH + H+ + 13-methyl-3-oxo-tetra-decanoyl-ACP <=> NADP + 13-methyl-3-hydroxy-tetra-decanoyl-ACP  (cytosol)
   Genes: DDES_RS08450

95. 13-methyl-3-hydroxy-tetra-decanoyl-ACP hydro-lyase (rxn05402_c0), EC 4.2.1.0
   13-methyl-3-hydroxy-tetra-decanoyl-ACP => H2O + 13-methyl-trans-tetra-dec-2-enoyl-ACP  (cytosol)

96. 13-methyl-trans-tetra-dec-2-enoyl-ACP:NAD+ oxidoreductase (A-specific) (rxn05443_c0), EC 1.3.1.0
   NADH + H+ + 13-methyl-trans-tetra-dec-2-enoyl-ACP => NAD + 13-methyl-tetra-decanoyl-ACP  (cytosol)
   Genes: DDES_RS05540

97. 13-methyl-tetra-decanoyl-ACP:malonyl-[acyl-carrier-protein] C-acyltransferase (decarboxylating) (rxn05404_c0), EC 2.3.1.0
   Malonyl-acyl-carrierprotein- + 13-methyl-tetra-decanoyl-ACP => CO2 + ACP + 15-methyl-3-oxo-hexa-decanoyl-ACP  (cytosol)
   Genes: DDES_RS08460 and DDES_RS08445

98. 15-methyl-3-oxo-hexa-decanoyl-ACP:NADP+ oxidoreductase (rxn05405_c0), EC 1.1.1.0
   NADPH + H+ + 15-methyl-3-oxo-hexa-decanoyl-ACP <=> NADP + 15-methyl-3-hydroxy-hexa-decanoyl-ACP  (cytosol)
   Genes: DDES_RS08450

99. 15-methyl-3-hydroxy-hexa-decanoyl-ACP hydro-lyase (rxn05406_c0), EC 4.2.1.0
   15-methyl-3-hydroxy-hexa-decanoyl-ACP => H2O + 15-methyl-trans-hexa-dec-2-enoyl-ACP  (cytosol)

100. 15-methyl-trans-hexa-dec-2-enoyl-ACP:NAD+ oxidoreductase (A-specific) (rxn05444_c0), EC 1.3.1.0
   NADH + H+ + 15-methyl-trans-hexa-dec-2-enoyl-ACP => NAD + 15-methyl-hexa-decanoyl-ACP  (cytosol)
   Genes: DDES_RS05540

101. 4-methyl-3-oxo-pentanoyl-ACP:NADP+ oxidoreductase (rxn05410_c0), EC 1.1.1.0
   NADPH + H+ + 4-methyl-3-oxo-pentanoyl-ACP <=> NADP + 4-methyl-3-hydroxy-pentanoyl-ACP  (cytosol)
   Genes: DDES_RS08450

102. 4-methyl-3-oxo-hexanoyl-ACP:NADP+ oxidoreductase (rxn05360_c0), EC 1.1.1.0
   NADPH + H+ + 4-methyl-3-oxo-hexanoyl-ACP <=> NADP + 4-methyl-3-hydroxy-hexanoyl-ACP  (cytosol)
   Genes: DDES_RS08450

103. 4-methyl-3-hydroxy-hexanoyl-ACP hydro-lyase (rxn05361_c0), EC 4.2.1.0
   4-methyl-3-hydroxy-hexanoyl-ACP => H2O + 4-methyl-trans-hex-2-enoyl-ACP  (cytosol)

104. 4-methyl-trans-hex-2-enoyl-ACP:NAD+ oxidoreductase (A-specific) (rxn05433_c0), EC 1.3.1.0
   NADH + H+ + 4-methyl-trans-hex-2-enoyl-ACP => NAD + 4-methyl-hexanoyl-ACP  (cytosol)
   Genes: DDES_RS05540

105. 4-methyl-hexanoyl-ACP:malonyl-[acyl-carrier-protein] C-acyltransferase (decarboxylating) (rxn05363_c0), EC 2.3.1.0
   Malonyl-acyl-carrierprotein- + 4-methyl-hexanoyl-ACP => CO2 + ACP + 6-methyl-3-oxo-octanoyl-ACP  (cytosol)
   Genes: DDES_RS08460 and DDES_RS08445

106. 6-methyl-3-oxo-octanoyl-ACP:NADP+ oxidoreductase (rxn05364_c0), EC 1.1.1.0
   NADPH + H+ + 6-methyl-3-oxo-octanoyl-ACP <=> NADP + 6-methyl-3-hydroxy-octanoyl-ACP  (cytosol)
   Genes: DDES_RS08450

107. 6-methyl-3-hydroxy-octanoyl-ACP hydro-lyase (rxn05365_c0), EC 4.2.1.0
   6-methyl-3-hydroxy-octanoyl-ACP => H2O + 6-methyl-trans-oct-2-enoyl-ACP  (cytosol)

108. 6-methyl-trans-oct-2-enoyl-ACP:NAD+ oxidoreductase (A-specific) (rxn05434_c0), EC 1.3.1.0
   NADH + H+ + 6-methyl-trans-oct-2-enoyl-ACP => NAD + 6-methyl-octanoyl-ACP  (cytosol)
   Genes: DDES_RS05540

109. 6-methyl-octanoyl-ACP:malonyl-[acyl-carrier-protein] C-acyltransferase (decarboxylating) (rxn05367_c0), EC 2.3.1.0
   Malonyl-acyl-carrierprotein- + 6-methyl-octanoyl-ACP => CO2 + ACP + 8-methyl-3-oxo-decanoyl-ACP  (cytosol)
   Genes: DDES_RS08460 and DDES_RS08445

110. 8-methyl-3-oxo-decanoyl-ACP:NADP+ oxidoreductase (rxn05368_c0), EC 1.1.1.0
   NADPH + H+ + 8-methyl-3-oxo-decanoyl-ACP <=> NADP + 8-methyl-3-hydroxy-decanoyl-ACP  (cytosol)
   Genes: DDES_RS08450

111. 8-methyl-3-hydroxy-decanoyl-ACP hydro-lyase (rxn05369_c0), EC 4.2.1.0
   8-methyl-3-hydroxy-decanoyl-ACP => H2O + 8-methyl-trans-dec-2-enoyl-ACP  (cytosol)

112. 8-methyl-trans-dec-2-enoyl-ACP:NAD+ oxidoreductase (A-specific) (rxn05435_c0), EC 1.3.1.0
   NADH + H+ + 8-methyl-trans-dec-2-enoyl-ACP => NAD + 8-methyl-decanoyl-ACP  (cytosol)
   Genes: DDES_RS05540

113. 8-methyl-decanoyl-ACP:malonyl-[acyl-carrier-protein] C-acyltransferase (decarboxylating) (rxn05371_c0), EC 2.3.1.0
   Malonyl-acyl-carrierprotein- + 8-methyl-decanoyl-ACP => CO2 + ACP + 10-methyl-3-oxo-dodecanoyl-ACP  (cytosol)
   Genes: DDES_RS08460 and DDES_RS08445

114. 10-methyl-3-oxo-dodecanoyl-ACP:NADP+ oxidoreductase (rxn05372_c0), EC 1.1.1.0
   NADPH + H+ + 10-methyl-3-oxo-dodecanoyl-ACP <=> NADP + 10-methyl-3-hydroxy-dodecanoyl-ACP  (cytosol)
   Genes: DDES_RS08450

115. 10-methyl-3-hydroxy-dodecanoyl-ACP hydro-lyase (rxn05373_c0), EC 4.2.1.0
   10-methyl-3-hydroxy-dodecanoyl-ACP => H2O + 10-methyl-trans-dodec-2-enoyl-ACP  (cytosol)

116. 10-methyl-trans-dodec-2-enoyl-ACP:NAD+ oxidoreductase (A-specific) (rxn05436_c0), EC 1.3.1.0
   NADH + H+ + 10-methyl-trans-dodec-2-enoyl-ACP => NAD + 10-methyl-dodecanoyl-ACP  (cytosol)
   Genes: DDES_RS05540

117. 10-methyl-dodecanoyl-ACP:malonyl-[acyl-carrier-protein] C-acyltransferase (decarboxylating) (rxn05375_c0), EC 2.3.1.0
   Malonyl-acyl-carrierprotein- + 10-methyl-dodecanoyl-ACP => CO2 + ACP + 12-methyl-3-oxo-tetra-decanoyl-ACP  (cytosol)
   Genes: DDES_RS08460 and DDES_RS08445

118. 12-methyl-3-oxo-tetra-decanoyl-ACP:NADP+ oxidoreductase (rxn05376_c0), EC 1.1.1.0
   NADPH + H+ + 12-methyl-3-oxo-tetra-decanoyl-ACP <=> NADP + 12-methyl-3-hydroxy-tetra-decanoyl-ACP  (cytosol)
   Genes: DDES_RS08450

119. 12-methyl-3-hydroxy-tetra-decanoyl-ACP hydro-lyase (rxn05377_c0), EC 4.2.1.0
   12-methyl-3-hydroxy-tetra-decanoyl-ACP => H2O + 12-methyl-trans-tetra-dec-2-enoyl-ACP  (cytosol)

120. 12-methyl-trans-tetra-dec-2-enoyl-ACP:NAD+ oxidoreductase (A-specific) (rxn05437_c0), EC 1.3.1.0
   NADH + H+ + 12-methyl-trans-tetra-dec-2-enoyl-ACP => NAD + 12-methyl-tetra-decanoyl-ACP  (cytosol)
   Genes: DDES_RS05540

121. 12-methyl-tetra-decanoyl-ACP:malonyl-[acyl-carrier-protein] C-acyltransferase (decarboxylating) (rxn05379_c0), EC 2.3.1.0
   Malonyl-acyl-carrierprotein- + 12-methyl-tetra-decanoyl-ACP => CO2 + ACP + 14-methyl-3-oxo-hexa-decanoyl-ACP  (cytosol)
   Genes: DDES_RS08460 and DDES_RS08445

122. 14-methyl-3-oxo-hexa-decanoyl-ACP:NADP+ oxidoreductase (rxn05380_c0), EC 1.1.1.0
   NADPH + H+ + 14-methyl-3-oxo-hexa-decanoyl-ACP <=> NADP + 14-methyl-3-hydroxy-hexa-decanoyl-ACP  (cytosol)
   Genes: DDES_RS08450

123. 14-methyl-3-hydroxy-hexa-decanoyl-ACP hydro-lyase (rxn05381_c0), EC 4.2.1.0
   14-methyl-3-hydroxy-hexa-decanoyl-ACP => H2O + 14-methyl-trans-hexa-dec-2-enoyl-ACP  (cytosol)

124. 14-methyl-trans-hexa-dec-2-enoyl-ACP:NAD+ oxidoreductase (A-specific) (rxn05438_c0), EC 1.3.1.0
   NADH + H+ + 14-methyl-trans-hexa-dec-2-enoyl-ACP => NAD + 14-methyl-hexa-decanoyl-ACP  (cytosol)
   Genes: DDES_RS05540

125. DNA replication (rxn13783_c0)
   => DNA replication  (cytosol)
   Genes: DDES_RS00020 and DDES_RS00025 and DDES_RS11280 and DDES_RS01590 and DDES_RS11895 and DDES_RS07490 and DDES_RS02385 and DDES_RS05725 and DDES_RS00030 and DDES_RS04380 and DDES_RS00035 and DDES_RS06465 and DDES_RS09000

126. aminopeptidase (rxn12637_c0), EC 3.4.13.18
   H2O + gly-asp-L <=> Glycine + L-Aspartate  (cytosol)
   Genes: DDES_RS03600 or DDES_RS11605

127. Gly-Phe aminopeptidase (rxn12846_c0), EC 3.4.11.2
   H2O + Gly-Phe <=> Glycine + L-Phenylalanine  (cytosol)
   Genes: DDES_RS03600 or DDES_RS11605

128. aminopeptidase (rxn12641_c0), EC 3.4.13.18
   H2O + L-alanylglycine <=> Glycine + L-Alanine  (cytosol)
   Genes: DDES_RS03600 or DDES_RS11605

129. Gly-Try aminopeptidase (rxn12847_c0), EC 3.4.11.2
   H2O + Gly-Tyr <=> Glycine + L-Tyrosine  (cytosol)
   Genes: DDES_RS03600 or DDES_RS11605

130. aminopeptidase (rxn12646_c0), EC 3.4.13.18
   H2O + Gly-Gln <=> Glycine + L-Glutamine  (cytosol)
   Genes: DDES_RS03600 or DDES_RS11605

131. Gly-Cys aminopeptidase (rxn12844_c0), EC 3.4.11.2
   H2O + Gly-Cys <=> Glycine + L-Cysteine  (cytosol)
   Genes: DDES_RS03600 or DDES_RS11605

132. methionyl aminopeptidase (rxn12634_c0)
   H2O + gly-glu-L <=> L-Glutamate + Glycine  (cytosol)
   Genes: DDES_RS03600 or DDES_RS11605

133. 10-Formyltetrahydrofolate:L-glutamate ligase (ADP-forming) (rxn01210_c0), EC 6.3.2.12, 6.3.2.17
   ATP + L-Glutamate + 10-Formyltetrahydrofolate => ADP + Phosphate + H+ + 10-Formyl-THF-L-glutamate  (cytosol)
   Genes: DDES_RS09150

134. methionyl aminopeptidase (rxn12640_c0)
   H2O + ala-L-glu-L <=> L-Glutamate + L-Alanine  (cytosol)
   Genes: DDES_RS03600 or DDES_RS11605

135. 4-Hydroxy-L-glutamate:2-oxoglutarate aminotransferase (rxn02339_c0), EC 2.6.1.23
   2-Oxoglutarate + 4-Hydroxy-L-glutamate <=> L-Glutamate + 4-Hydroxy-2-oxoglutarate  (cytosol)
   Genes: DDES_RS11005 and DDES_RS11775

136. gamma-glutamyltranspeptidase family protein (rxn02792_c0), EC 2.3.2.2
   L-Glutamate + H+ + L-3-Cyanoalanine => H2O + CO2 + gamma-Glutamyl-3-aminopropiononitrile  (cytosol)
   Genes: DDES_RS10680

137. methionyl aminopeptidase (rxn12644_c0)
   H2O + ala-L-Thr-L <=> L-Alanine + L-Threonine  (cytosol)
   Genes: DDES_RS03600 or DDES_RS11605

138. aminopeptidase (rxn12639_c0), EC 3.4.13.18
   H2O + Ala-Gln <=> L-Alanine + L-Glutamine  (cytosol)
   Genes: DDES_RS03600 or DDES_RS11605

139. aminopeptidase (rxn12633_c0), EC 3.4.13.18
   H2O + ala-L-asp-L <=> L-Alanine + L-Aspartate  (cytosol)
   Genes: DDES_RS03600 or DDES_RS11605

140. aminopeptidase (rxn12642_c0), EC 3.4.13.18
   H2O + Ala-His <=> L-Alanine + L-Histidine  (cytosol)
   Genes: DDES_RS03600 or DDES_RS11605

141. methionyl aminopeptidase (rxn12636_c0)
   H2O + H+ + met-L-ala-L <=> L-Alanine + L-Methionine  (cytosol)
   Genes: DDES_RS03600 or DDES_RS11605

142. aminopeptidase (rxn12635_c0), EC 3.4.13.18
   H2O + Gly-Met <=> Glycine + L-Methionine  (cytosol)
   Genes: DDES_RS03600 or DDES_RS11605

143. Gly-Leu aminopeptidase (rxn12845_c0), EC 3.4.11.2
   H2O + Gly-Leu <=> Glycine + L-Leucine  (cytosol)
   Genes: DDES_RS03600 or DDES_RS11605

144. methionyl aminopeptidase (rxn12645_c0)
   H2O + gly-asn-L <=> Glycine + L-Asparagine  (cytosol)
   Genes: DDES_RS03600 or DDES_RS11605

145. Methyltransferase (rxn11944_c0), EC 2.1.1.-
   S-Adenosyl-L-methionine + Tetrahydropteroyltri-L-glutamate => S-Adenosyl-homocysteine + H+ + 5-Methyltetrahydropteroyltri-L-glutamate  (cytosol)
   Genes: DDES_RS00940

146. NAD kinase (dTTP) (rxn10060_c0), EC 2.7.1.23
   NAD + TTP <=> NADP + H+ + dTDP  (cytosol)
   Genes: DDES_RS06760

147. methionyl aminopeptidase (rxn12638_c0)
   H2O + gly-pro-L => Glycine + L-Proline  (cytosol)
   Genes: DDES_RS03600 or DDES_RS11605

148. FACOAL150(anteiso) (rxn05248_c0), EC 6.2.1.3
   ATP + CoA + fa4 => PPi + AMP + fa4coa  (cytosol)
   Genes: DDES_RS12230 and DDES_RS06565

149. pyruvate ferredoxin oxidoreductase (rxn05938_c0), EC 1.2.7.1
   CO2 + Acetyl-CoA + H+ + Reducedferredoxin <=> CoA + Pyruvate + Oxidizedferredoxin  (cytosol)
   Genes: DDES_RS01560

150. 2-Acetolactate pyruvate-lyase (carboxylating) (rxn02185_c0), EC 2.2.1.6
   TPP + ALCTT <=> Pyruvate + 2-Hydroxyethyl-ThPP  (cytosol)
   Genes: DDES_RS10005 and DDES_RS10000

151. (S)-2-Aceto-2-hydroxybutanoate pyruvate-lyase (carboxylating) (rxn03194_c0), EC 2.2.1.6
   2-Oxobutyrate + 2-Hydroxyethyl-ThPP <=> TPP + 2-Aceto-2-hydroxybutanoate  (cytosol)
   Genes: DDES_RS10005 and DDES_RS10000

152. NCAIR synthetase and NCAIR mutase (rxn05229_c0)
   ATP + H2CO3 + AIR => ADP + Phosphate + H+ + 5'-Phosphoribosyl-4-carboxy-5-aminoimidazole  (cytosol)
   Genes: DDES_RS12190

153. 14-methyl-trans-pentadec-2-enoyl-ACP:NAD+ oxidoreductase (A-specific) (rxn05450_c0), EC 1.3.1.0
   NADH + H+ + 14-methyl-trans-pentadec-2-enoyl-ACP => NAD + 14-methyl-pentadecanoyl-ACP  (cytosol)
   Genes: DDES_RS05540

154. 4-amino-5-hydroxymethyl-2-methylpyrimidine synthetase (rxn09997_c0)
   H2O + AIR <=> 0.5 O2 + Phosphate + H+ + Glycolaldehyde + Toxopyrimidine  (cytosol)
   Genes: DDES_RS03325

155. Acetyl-CoA:carbon-dioxide ligase (ADP-forming) (rxn06673_c0), EC 6.4.1.2
   Acetyl-CoA + Carboxybiotin-carboxyl-carrier protein => Malonyl-CoA + Holo-[carboxylase]  (cytosol)
   Genes: DDES_RS02405

156. 10-methyl-trans-undec-2-enoyl-ACP:NAD+ oxidoreductase (A-specific) (rxn05448_c0), EC 1.3.1.0
   NADH + H+ + 10-methyl-trans-undec-2-enoyl-ACP => NAD + 10-methyl-undecanoyl-ACP  (cytosol)
   Genes: DDES_RS05540

157. 10-methyl-undecanoyl-ACP:malonyl-[acyl-carrier-protein] C-acyltransferase (decarboxylating) (rxn05425_c0), EC 2.3.1.0
   Malonyl-acyl-carrierprotein- + 10-methyl-undecanoyl-ACP => CO2 + ACP + 12-methyl-3-oxo-tridecanoyl-ACP  (cytosol)
   Genes: DDES_RS08460 and DDES_RS08445

158. 12-methyl-3-oxo-tridecanoyl-ACP:NADP+ oxidoreductase (rxn05426_c0), EC 1.1.1.0
   NADPH + H+ + 12-methyl-3-oxo-tridecanoyl-ACP <=> NADP + 12-methyl-3-hydroxy-tridecanoyl-ACP  (cytosol)
   Genes: DDES_RS08450

159. 6-methyl-trans-hept-2-enoyl-ACP:NAD+ oxidoreductase (A-specific) (rxn05446_c0), EC 1.3.1.0
   NADH + H+ + 6-methyl-trans-hept-2-enoyl-ACP => NAD + 6-methyl-heptanoyl-ACP  (cytosol)
   Genes: DDES_RS05540

160. 6-methyl-heptanoyl-ACP:malonyl-[acyl-carrier-protein] C-acyltransferase (decarboxylating) (rxn05417_c0), EC 2.3.1.0
   Malonyl-acyl-carrierprotein- + 6-methyl-heptanoyl-ACP => CO2 + ACP + 8-methyl-3-oxo-nonanoyl-ACP  (cytosol)
   Genes: DDES_RS08460 and DDES_RS08445

161. 8-methyl-3-oxo-nonanoyl-ACP:NADP+ oxidoreductase (rxn05418_c0), EC 1.1.1.0
   NADPH + H+ + 8-methyl-3-oxo-nonanoyl-ACP <=> NADP + 8-methyl-3-hydroxy-nonanoyl-ACP  (cytosol)
   Genes: DDES_RS08450

162. guanylate kinase (GMP:dATP) (rxn09562_c0)
   H+ + dATP + GMP <=> GDP + dADP  (cytosol)
   Genes: DDES_RS07385

163. RNA transcription (rxn13784_c0)
   => RNA transcription  (cytosol)
   Genes: DDES_RS10370 and DDES_RS05720 and DDES_RS05420 and DDES_RS00320 and DDES_RS03620 and DDES_RS08140 and DDES_RS08575 and DDES_RS09415 and DDES_RS08580

164. aldehyde dehydrogenase (aminoacetaldehyde, NAD) (rxn05735_c0)
   H2O + NAD + Aminoacetaldehyde => NADH + Glycine + 2 H+  (cytosol)
   Genes: DDES_RS08860

165. aminopeptidase (rxn12643_c0), EC 3.4.13.18
   H2O + Ala-Leu => L-Alanine + L-Leucine  (cytosol)
   Genes: DDES_RS03600 or DDES_RS11605

166. FACOAL170(anteiso) (rxn05251_c0), EC 6.2.1.3
   ATP + CoA + fa12 => PPi + AMP + fa12coa  (cytosol)
   Genes: DDES_RS12230 and DDES_RS06565

167. Protein biosynthesis (rxn13782_c0)
   => Protein biosynthesis  (cytosol)
   Genes: DDES_RS00065 and DDES_RS03545 and DDES_RS03535 and DDES_RS04840 and DDES_RS03610 and DDES_RS03580 and DDES_RS05070 and DDES_RS10905 and DDES_RS08570 and DDES_RS04845 and DDES_RS01025 and DDES_RS08495 and DDES_RS03500 and DDES_RS02550 and DDES_RS08560 and DDES_RS03605 and DDES_RS03570 and DDES_RS11800 and DDES_RS01800 and DDES_RS10915 and DDES_RS10900 and DDES_RS03575 and DDES_RS12080 and DDES_RS03515 and DDES_RS01835 and DDES_RS08435 and DDES_RS02545 and DDES_RS00165 and DDES_RS02555 and DDES_RS02025 and DDES_RS10655 and DDES_RS06750 and DDES_RS05605 and DDES_RS04835 and DDES_RS03560 and DDES_RS03525 and DDES_RS03615 and DDES_RS03285 and DDES_RS03540 and DDES_RS03625 and DDES_RS11325 and DDES_RS10665 and DDES_RS03555 and DDES_RS03495 and DDES_RS07465 and DDES_RS02565 and DDES_RS03550 and DDES_RS00285 and DDES_RS03520 and DDES_RS08565 and DDES_RS11925 and DDES_RS03565 and DDES_RS03510 and DDES_RS09485 and DDES_RS10375 and DDES_RS11795 and DDES_RS07280 and DDES_RS03490 and DDES_RS10660 and DDES_RS03505 and DDES_RS01515 and DDES_RS02535 and DDES_RS03530 and DDES_RS07600 and DDES_RS00050 and DDES_RS05740 and DDES_RS11330 and DDES_RS03585 and DDES_RS09420 and DDES_RS03915 and DDES_RS03590 and DDES_RS00055 and DDES_RS12110 and DDES_RS05610

168. 2-Acetolactate methylmutase (rxn02187_c0), EC 5.4.99.3
   ALCTT <=> 2-Oxo-3-hydroxyisovalerate  (cytosol)
   Genes: DDES_RS10010

169. 3-Oxooctodecanoyl-ACP:malonyl-[acyl-carrier-protein] C-acyltransferase (decarboxylating) (rxn05460_c0), EC 2.3.1.0
   hexadecanoyl-acp + Malonyl-acyl-carrierprotein- => CO2 + ACP + 3-Oxooctodecanoyl-ACP  (cytosol)
   Genes: DDES_RS08460 and DDES_RS08445

170. 3-Hydroxyoctodecanoyl-ACP:NADP+ oxidoreductase (rxn05461_c0), EC 1.1.1.0
   NADPH + H+ + 3-Oxooctodecanoyl-ACP <=> NADP + 3-Hydroxyoctodecanoyl-ACP  (cytosol)
   Genes: DDES_RS08450

171. rxn04132 (rxn04132_c0)
   H2O + 5-Hydroxyisourate => CO2 + H+ + (R)-Allantoin  (cytosol)

172. D-mannose-6-phosphate aldose-ketose-isomerase (rxn00559_c0), EC 5.3.1.8
   D-mannose-6-phosphate <=> D-fructose-6-phosphate  (cytosol)
   Genes: DDES_RS02165

173. diphosphate:D-fructose-6-phosphate 1-phosphotransferase (rxn00551_c0), EC 2.7.1.90
   PPi + D-fructose-6-phosphate <=> Phosphate + H+ + D-fructose-1,6-bisphosphate  (cytosol)
   Genes: DDES_RS07480

174. D-glucose-6-phosphate aldose-ketose-isomerase (rxn00558_c0), EC 5.3.1.9
   D-glucose-6-phosphate <=> D-fructose-6-phosphate  (cytosol)
   Genes: DDES_RS04475

175. FACOAL140(ISO) (rxn05247_c0), EC 6.2.1.3
   ATP + CoA + fa1 => PPi + AMP + fa1coa  (cytosol)
   Genes: DDES_RS12230 and DDES_RS06565

176. 4-methyl-trans-pent-2-enoyl-ACP:NAD+ oxidoreductase (A-specific) (rxn05445_c0), EC 1.3.1.0
   NADH + H+ + 4-methyl-trans-pent-2-enoyl-ACP => NAD + 4-methyl-pentanoyl-ACP  (cytosol)
   Genes: DDES_RS05540

177. 4-methyl-pentanoyl-ACP:malonyl-[acyl-carrier-protein] C-acyltransferase (decarboxylating) (rxn05413_c0), EC 2.3.1.0
   Malonyl-acyl-carrierprotein- + 4-methyl-pentanoyl-ACP => CO2 + ACP + 6-methyl-3-oxo-heptanoyl-ACP  (cytosol)
   Genes: DDES_RS08460 and DDES_RS08445

178. 6-methyl-3-oxo-heptanoyl-ACP:NADP+ oxidoreductase (rxn05414_c0), EC 1.1.1.0
   NADPH + H+ + 6-methyl-3-oxo-heptanoyl-ACP <=> NADP + 6-methyl-3-hydroxy-heptanoyl-ACP  (cytosol)
   Genes: DDES_RS08450

179. 12-methyl-trans-tridec-2-enoyl-ACP:NAD+ oxidoreductase (A-specific) (rxn05449_c0), EC 1.3.1.0
   NADH + H+ + 12-methyl-trans-tridec-2-enoyl-ACP => NAD + 12-methyl-tridecanoyl-ACP  (cytosol)
   Genes: DDES_RS05540

180. 12-methyl-tridecanoyl-ACP:malonyl-[acyl-carrier-protein] C-acyltransferase (decarboxylating) (rxn05429_c0), EC 2.3.1.0
   Malonyl-acyl-carrierprotein- + 12-methyl-tridecanoyl-ACP => CO2 + ACP + 14-methyl-3-oxo-pentadecanoyl-ACP  (cytosol)
   Genes: DDES_RS08460 and DDES_RS08445

181. 14-methyl-3-oxo-pentadecanoyl-ACP:NADP+ oxidoreductase (rxn05430_c0), EC 1.1.1.0
   NADPH + H+ + 14-methyl-3-oxo-pentadecanoyl-ACP <=> NADP + 14-methyl-3-hydroxy-pentadecanoyl-ACP  (cytosol)
   Genes: DDES_RS08450

182. Glycerone phosphate phosphohydrolase (alkaline optimum) (rxn00743_c0), EC 3.1.3.1, 3.1.3.2
   H2O + Glycerone-phosphate => Phosphate + Glycerone  (cytosol)
   Genes: DDES_RS01450

183. glycerol-3-phosphate: acyl-coa acyltransferase (16:0) (rxn10202_c0), EC 2.3.1.15
   H+ + Glycerol-3-phosphate + Palmitoyl-CoA => CoA + 1-hexadecanoyl-sn-glycerol 3-phosphate  (cytosol)
   Genes: DDES_RS00560 and DDES_RS08440

184. palmitoyl-1-acylglycerol-3-phosphate O-acyltransferase (rxn10211_c0), EC 2.3.1.51
   Palmitoyl-CoA + 1-hexadecanoyl-sn-glycerol 3-phosphate => CoA + 1,2-dihexadecanoyl-sn-glycerol 3-phosphate  (cytosol)
   Genes: DDES_RS06130

185. FACOAL170(ISO) (rxn05252_c0), EC 6.2.1.3
   ATP + CoA + fa11 => PPi + AMP + fa11coa  (cytosol)
   Genes: DDES_RS12230 and DDES_RS06565

186. FACOAL150(ISO) (rxn05249_c0), EC 6.2.1.3
   ATP + CoA + fa3 => PPi + AMP + fa3coa  (cytosol)
   Genes: DDES_RS12230 and DDES_RS06565

187. Dihydrolipoamide:NAD+ oxidoreductase (rxn01241_c0), EC 1.8.1.4
   NAD + Dihydrolipoamide <=> NADH + H+ + Lipoamide  (cytosol)
   Genes: DDES_RS12335 and DDES_RS07435

188. 8-methyl-trans-non-2-enoyl-ACP:NAD+ oxidoreductase (A-specific) (rxn05447_c0), EC 1.3.1.0
   NADH + H+ + 8-methyl-trans-non-2-enoyl-ACP => NAD + 8-methyl-nonanoyl-ACP  (cytosol)
   Genes: DDES_RS05540

189. 8-methyl-nonanoyl-ACP:malonyl-[acyl-carrier-protein] C-acyltransferase (decarboxylating) (rxn05421_c0), EC 2.3.1.0
   Malonyl-acyl-carrierprotein- + 8-methyl-nonanoyl-ACP => CO2 + ACP + 10-methyl-3-oxo-undecanoyl-ACP  (cytosol)
   Genes: DDES_RS08460 and DDES_RS08445

190. 10-methyl-3-oxo-undecanoyl-ACP:NADP+ oxidoreductase (rxn05422_c0), EC 1.1.1.0
   NADPH + H+ + 10-methyl-3-oxo-undecanoyl-ACP <=> NADP + 10-methyl-3-hydroxy-undecanoyl-ACP  (cytosol)
   Genes: DDES_RS08450

191. 1,4-alpha-glucan-branching enzyme (rxn05740_c0)
   Phosphate + Glycogen <=> Glucose-1-phosphate + glycogen(n-1)  (cytosol)
   Genes: DDES_RS02455

192. rxn04133 (rxn04133_c0)
   H2O + 5-Hydroxyisourate => CO2 + H+ + Allantoin  (cytosol)

193. protein-dithiol:NADP+ oxidoreductase (rxn06526_c0), EC 1.8.1.8
   NADP + Protein dithiol <=> NADPH + H+ + Protein disulfide  (cytosol)
   Genes: DDES_RS05390

194. trans-Octodec-2-enoyl-ACP:NAD+ oxidoreductase (A-specific) (rxn05464_c0), EC 1.3.1.0
   NADH + H+ + trans-Octodec-2-enoyl-ACP => NAD + Octodecanoyl-ACP  (cytosol)
   Genes: DDES_RS05540

195. 2-octaprenyl-6-methoxyphenol hydroxylase (rxn12224_c0)
   O2 + 2-Octaprenyl-6-methoxyphenol => H2O + 2-Octaprenyl-6-methoxy-1,4-benzoquinone  (cytosol)

196. 4-hydroxy-benzyl-alcohol dehydrogenase (rxn12239_c0)
   NAD + 4-Hydroxy-benzylalcohol => NADH + H+ + p-Hydroxybenzaldehyde  (cytosol)

197. 2-octaprenylphenol hydroxylase (rxn12225_c0)
   O2 + 2 2-Octaprenylphenol => 2 2-Octaprenyl-6-hydroxyphenol  (cytosol)

198. rxn12008 (rxn12008_c0), EC 2.5.1.-
   Isopentenyldiphosphate + all-trans-Heptaprenyl diphosphate => PPi + H+ + Farnesylfarnesylgeraniol  (cytosol)

199. menaquinone biosynthesis protein-related (rxn04675_c0), EC 2.5.1.64, 4.1.1.71, 4.1.3.-
   2-Oxoglutarate + H+ + Isochorismate => CO2 + Pyruvate + SHCHC  (cytosol)

200. peptide-methionine:thioredoxin-disulfide S-oxidoreductase (rxn07438_c0), EC 1.8.4.12
   H2O + trdox + Peptide-L-methionine <=> trdrd + Peptide-L-methionine (R)-S-oxide  (cytosol)
   Genes: DDES_RS10260

201. hydrogen peroxide reductase (thioredoxin) (rxn09296_c0), EC 1.11.1.-
   H2O2 + trdrd => 2 H2O + trdox  (cytosol)
   Genes: DDES_RS06295 and DDES_RS00630